Fatty acid activation in Bacteroides barnesiae DSM 18169 JCM 13652
Subsystem of EMBL GEMs Bacteroides barnesiae DSM 18169 JCM 13652, a genome-scale metabolic model of Bacteroides barnesiae DSM 18169 JCM 13652. It holds 3 reactions and 2 genes.
The model file names no subsystems; reactions are grouped by the subsystem or pathway that their identifiers have in BiGG, VMH, KEGG or MetaCyc, so a group may be only a fragment of its pathway.

1. Fatty acid  CoA ligase  hexadecanoate, EC 6.2.1.3
   ATP + CoA + Hexadecanoate (n-C16:0) => AMP + Palmitoyl-CoA (n-C16:0CoA) + Diphosphate  (cytosol)
   Genes: C510_RS0113030 or C510_RS0103745

2. Fatty acid  CoA ligase  hexadecenoate
   ATP + CoA + Hexadecenoate (n-C16:1) => AMP + Hexadecenoyl-CoA (n-C16:1CoA) + Diphosphate  (cytosol)
   Genes: C510_RS0103745

3. Fatty acid  CoA ligase  octadecenoate
   ATP + CoA + Octadecenoate (n-C18:1) => AMP + Octadecenoyl-CoA (n-C18:1CoA) + Diphosphate  (cytosol)
   Genes: C510_RS0103745

Genes: C510_RS0113030, C510_RS0103745